One subsystem of Genome-scale model of Yarrowia lipolytica W29 (yhong075-sketch/iyali26_gem), a genome-scale metabolic model of Yarrowia lipolytica: 49 reactions and 5 genes.

reaction | equation | compartment | EC | gene rule | PMID
octadecanoate (n-C18:0) transport | stearate [cytoplasm] <=> stearate [peroxisome] | several | - | - | -
4-hydroxy-2-oxoglutarate transport | 4-hydroxy-2-oxoglutarate [cytoplasm] <=> 4-hydroxy-2-oxoglutarate [peroxisome] | several | - | - | -
acetylcarnitine transport | O-acetylcarnitine [peroxisome] => O-acetylcarnitine [cytoplasm] | several | - | - | -
AKG transporter, peroxisome | 2-oxoglutarate [cytoplasm] <=> 2-oxoglutarate [peroxisome] | several | - | - | -
aspartate-glutamate transporter | L-aspartate [cytoplasm] + L-glutamate [peroxisome] <=> L-glutamate [cytoplasm] + L-aspartate [peroxisome] | several | - | - | -
carnitine transport | (R)-carnitine [cytoplasm] => (R)-carnitine [peroxisome] | several | - | - | -
carnitine-acetylcarnitine carrier | (R)-carnitine [cytoplasm] + O-acetylcarnitine [peroxisome] => O-acetylcarnitine [cytoplasm] + (R)-carnitine [peroxisome] | several | - | - | -
CO2 transport | CO2 [cytoplasm] <=> CO2 [peroxisome] | several | - | - | -
coenzyme A transport | CoA [peroxisome] <=> CoA [cytoplasm] | several | - | - | -
diphosphate transport | diphosphate [cytoplasm] <=> diphosphate [peroxisome] | several | - | - | -
decanoate (n-C10:0) transport, cytoplasm-peroxisome | decanoate [cytoplasm] <=> decanoate [peroxisome] | several | - | YALI1_C05386g [YALI1C05386g] | -
laurate (n-C12:0) transport, cytoplasm-peroxisome | laurate [cytoplasm] <=> laurate [peroxisome] | several | - | YALI1_C05386g [YALI1C05386g] | -
myristate (n-C14:0) transport, cytoplasm-peroxisome | myristate [cytoplasm] <=> myristate [peroxisome] | several | - | YALI1_C05386g [YALI1C05386g] | -
palmitate (n-C16:0) transport, cytoplasm-peroxisome | palmitate [cytoplasm] <=> palmitate [peroxisome] | several | - | YALI1_C05386g [YALI1C05386g] | -
palmitoleate (n-C16:1) transport, cytoplasm-peroxisome | palmitoleate [cytoplasm] <=> palmitoleate [peroxisome] | several | - | YALI1_C05386g [YALI1C05386g] | -
octanoate (n-C8:0) transport, cytoplasm-peroxisome | octanoate [cytoplasm] <=> octanoate [peroxisome] | several | - | YALI1_C05386g [YALI1C05386g] | -
glyoxylate transport | glyoxylate [cytoplasm] <=> glyoxylate [peroxisome] | several | - | - | -
L-erythro-4-hydroxyglutamate transport | erythro-4-hydroxy-L-glutamic acid [cytoplasm] <=> erythro-4-hydroxy-L-glutamic acid [peroxisome] | several | - | - | -
NMN transport | NMN [cytoplasm] <=> NMN [peroxisome] | several | - | - | -
O2 transport | oxygen [cytoplasm] <=> oxygen [peroxisome] | several | - | - | -
oxidized thioredoxin transport | TRX1-disulphide [cytoplasm] <=> TRX1-disulphide [peroxisome] | several | - | - | -
reduced thioredoxin transport | TRX1 [cytoplasm] <=> TRX1 [peroxisome] | several | - | - | -
tyrosine transport | L-tyrosine [cytoplasm] <=> L-tyrosine [peroxisome] | several | - | - | -
water diffusion | H2O [cytoplasm] <=> H2O [peroxisome] | several | - | - | -
fatty acyl-CoA transport via ABC system (C12:0) | H2O [cytoplasm] + ATP [cytoplasm] + lauroyl-CoA [cytoplasm] => phosphate [cytoplasm] + ADP [cytoplasm] + lauroyl-CoA [peroxisome] | several | - | YALI1_D05320g [YALI1D05320g] and COBRAProtein888 [YALI1A06361g] | -
fatty acyl-CoA transport via ABC system (C14:0) | H2O [cytoplasm] + ATP [cytoplasm] + myristoyl-CoA [cytoplasm] => phosphate [cytoplasm] + ADP [cytoplasm] + myristoyl-CoA [peroxisome] | several | - | YALI1_D05320g [YALI1D05320g] and COBRAProtein888 [YALI1A06361g] | -
fatty acyl-CoA transport via ABC system (C16:0) | H2O [cytoplasm] + ATP [cytoplasm] + palmitoyl-CoA [cytoplasm] => phosphate [cytoplasm] + ADP [cytoplasm] + palmitoyl-CoA [peroxisome] | several | - | YALI1_D05320g [YALI1D05320g] and COBRAProtein888 [YALI1A06361g] | -
fatty acyl-CoA transport via ABC system (C16:1) | H2O [cytoplasm] + ATP [cytoplasm] + palmitoleoyl-CoA [cytoplasm] => phosphate [cytoplasm] + ADP [cytoplasm] + palmitoleoyl-CoA [peroxisome] | several | - | YALI1_D05320g [YALI1D05320g] and COBRAProtein888 [YALI1A06361g] | -
Hexadecenoyl-CoA transport | Hexadecenoyl-CoA [cytoplasm] <=> palmitoleoyl-CoA [peroxisome] | several | 5.3.3.8 | - | -
fatty acyl-CoA transport via ABC system (C18:0) | H2O [cytoplasm] + ATP [cytoplasm] + stearoyl-CoA [cytoplasm] => phosphate [cytoplasm] + ADP [cytoplasm] + stearoyl-CoA [peroxisome] | several | - | YALI1_D05320g [YALI1D05320g] and COBRAProtein888 [YALI1A06361g] | -
fatty acyl-CoA transport via ABC system (C18:1) | H2O [cytoplasm] + ATP [cytoplasm] + oleoyl-CoA [cytoplasm] => phosphate [cytoplasm] + ADP [cytoplasm] + oleoyl-CoA [peroxisome] | several | - | YALI1_D05320g [YALI1D05320g] and COBRAProtein888 [YALI1A06361g] | -
fatty acyl-CoA transport via ABC system (C20:0) | H2O [cytoplasm] + ATP [cytoplasm] + icosanoyl-CoA [cytoplasm] => H+_p+1 [cytoplasm] + phosphate [cytoplasm] + ADP [cytoplasm] + icosanoyl-CoA [peroxisome] | several | - | YALI1_D05320g [YALI1D05320g] and COBRAProtein888 [YALI1A06361g] | -
H+ diffusion | H+_p+1 [cytoplasm] <=> H+_p+1 [peroxisome] | several | - | - | -
ADP/ATP transporter | H+_p+1 [peroxisome] + ATP [cytoplasm] + ADP [peroxisome] => H+_p+1 [cytoplasm] + ADP [cytoplasm] + ATP [peroxisome] | several | - | YALI1_E03623g [YALI1E03623g] | -
Acetate transport | Acetate [peroxisome] + H+_p+1 [cytoplasm] <=> acetate [cytoplasm] | several | - | - | -
AMP/ATP transporter | H+_p+1 [peroxisome] + ATP [cytoplasm] + AMP [peroxisome] => H+_p+1 [cytoplasm] + AMP [cytoplasm] + ATP [peroxisome] | several | - | YALI1_E03623g [YALI1E03623g] | -
fatty acyl-CoA transport via ABC system (C22:0) | H2O [cytoplasm] + ATP [cytoplasm] + docosanoyl-CoA [cytoplasm] => phosphate [cytoplasm] + ADP [cytoplasm] + docosanoyl-CoA [peroxisome] | several | - | YALI1_D05320g [YALI1D05320g] and COBRAProtein888 [YALI1A06361g] | -
fatty acyl-CoA transport via ABC system (C24:0) | H2O [cytoplasm] + ATP [cytoplasm] + tetracosanoyl-CoA [cytoplasm] => phosphate [cytoplasm] + ADP [cytoplasm] + tetracosanoyl-CoA [peroxisome] | several | - | YALI1_D05320g [YALI1D05320g] and COBRAProtein888 [YALI1A06361g] | -
fatty acyl-CoA transport via ABC system (C26:0) | H2O [cytoplasm] + ATP [cytoplasm] + hexacosanoyl-CoA [cytoplasm] => phosphate [cytoplasm] + ADP [cytoplasm] + hexacosanoyl-CoA [peroxisome] | several | - | YALI1_D05320g [YALI1D05320g] and COBRAProtein888 [YALI1A06361g] | -
butyrate (n-C4:0) transport, cytoplasm-peroxisome | butyrate [cytoplasm] <=> butyrate [peroxisome] | several | - | YALI1_C05386g [YALI1C05386g] | -
hexanoate (n-C6:0) transport, cytoplasm-peroxisome | hexanoate [cytoplasm] <=> hexanoate [peroxisome] | several | - | YALI1_C05386g [YALI1C05386g] or YALI1_E20016g [YALI1E20016g] | -
octadecenoate (n-C18:1) transport, cytoplasm-peroxisome | oleate [cytoplasm] <=> oleate [peroxisome] | several | - | YALI1_C05386g [YALI1C05386g] | -
fatty acyl-CoA transport via ABC system (C18:2) | H2O [cytoplasm] + ATP [cytoplasm] + linoleoyl-CoA [cytoplasm] => phosphate [cytoplasm] + ADP [cytoplasm] + linoleoyl-CoA [peroxisome] | several | - | YALI1_D05320g [YALI1D05320g] and COBRAProtein888 [YALI1A06361g] | -
octadecenoate (n-C18:1) transport, cytoplasm-peroxisome | linoleate [cytoplasm] <=> linoleate [peroxisome] | several | - | YALI1_C05386g [YALI1C05386g] | -
Glycolate transport | Glycolate [cytoplasm] <=> Glycolate [peroxisome] | several | - | - | -
Glycolate transport | hydrogen peroxide [cytoplasm] <=> Hydrogen peroxide [peroxisome] | several | - | - | -
citrate/isocitrate antiport | citrate [cytoplasm] + isocitrate [peroxisome] <=> citrate [peroxisome] + isocitrate [cytoplasm] | several | - | - | -
citrate/malate antiport | citrate [peroxisome] + (S)-malate [cytoplasm] <=> citrate [cytoplasm] + (S)-malate [peroxisome] | several | - | - | -
malate/oxaloacetate shuttle | oxaloacetate [cytoplasm] + (S)-malate [peroxisome] <=> oxaloacetate [peroxisome] + (S)-malate [cytoplasm] | several | - | - | -

Genes: YALI1_E03623g, YALI1_C05386g, YALI1_D05320g, COBRAProtein888, YALI1_E20016g

Subsystem: Transport, peroxisome